Glutathione metabolism in Limosilactobacillus fermentum
Subsystem of Lactobacillus fermentum strain 47-7 (Tjmoutinho/Lactobacillus), a genome-scale metabolic model of Limosilactobacillus fermentum. It holds 3 reactions and 7 genes.
The model file names no subsystems; reactions are grouped by the subsystem or pathway that their identifiers have in BiGG, VMH, KEGG or MetaCyc, so a group may be only a fragment of its pathway.

1. L-cysteinylglycine dipeptidase (rxn00650_c), EC 3.4.11.1, 3.4.11.2, 3.4.11.23
   H2O + Cys-Gly <-> Glycine + L-Cysteine  (cytosol)
   Genes: 1613__SBML_DOTqSBML_DOT__peg_._1507 or 1613__SBML_DOTqSBML_DOT__peg_._1329

2. L-Glutamate:L-cysteine gamma-ligase (ADP-forming) (rxn00646_c), EC 6.3.2.2
   ATP + L-Glutamate + L-Cysteine -> ADP + Phosphate + H+ + gamma-Glutamylcysteine  (cytosol)
   Genes: 1613__SBML_DOTqSBML_DOT__peg_._1060 or 1613__SBML_DOTqSBML_DOT__peg_._1104 or 1613__SBML_DOTqSBML_DOT__peg_._1515 or 1613__SBML_DOTqSBML_DOT__peg_._626

3. Thiosulfate:thiol sulfurtransferase (rxn06060_c), EC 2.8.1.3
   2 GSH + H2S2O3 <-> H+ + Sulfite + Oxidized glutathione + H2S  (cytosol)
   Genes: 1613__SBML_DOTqSBML_DOT__peg_._821